Path2Models BMID000000140356: Polycyclic aromatic hydrocarbon degradation
Organism: Azospirillum lipoferum (strain 4B)
2 reactions and 4 genes.
The model assigns no subsystems; reactions are grouped by the KEGG pathway of their KEGG reaction, so a group may be only a fragment of its pathway. Arrows are two-way because the pipeline did not curate directions.

reaction | equation | compartment | EC | gene rule | PMID
Protocatechuate:oxygen 3,4-oxidoreductase (decyclizing) | 2 H(+) + 3-carboxy-cis,cis-muconate(3-) ⇌ 3,4-dihydroxybenzoate + dioxygen | intracellular | 1.13.11.3 | AZOLI_p40030 or AZOLI_p40031 or MetaCyc_GJAA_5110_MONOMER | -
salicylate,NADH:oxygen oxidoreductase (1-hydroxylating, decarboxylating) | 2 H(+) + NADH(2-) + salicylate + dioxygen ⇌ CO(2) + catechol + H2O + NAD(+) | intracellular | 1.14.13.1 | MetaCyc_GJAA_4229_MONOMER | -

Genes: AZOLI_p40030, AZOLI_p40031, MetaCyc_GJAA_5110_MONOMER, MetaCyc_GJAA_4229_MONOMER